Gut microbiome atlas model msp_0481: Primary bile acid biosynthesis
Organism: Ruminococcus sp. CAG:579 (metagenomic species pangenome msp_0481)
4 reactions.
The model file names no subsystems; reactions are grouped by the subsystem or pathway that their identifiers have in BiGG, VMH, KEGG or MetaCyc, so a group may be only a fragment of its pathway.

- H2O + Taurocholate <-> Taurine + Cholate in the cytosol. Taurocholate amidohydrolase (EC 3.5.1.24), no gene assigned.
- H2O + Taurochenodeoxycholate <-> Taurine + Chenodiol in the cytosol. chenodeoxycholoyltaurine amidohydrolase (EC 3.5.1.24, 3.5.1.74), no gene assigned.
- H2O + Glycochenodeoxycholate <-> Glycine + Chenodiol in the cytosol. Glycochenodeoxycholate amidohydrolase (EC 3.5.1.24), no gene assigned.
- H2O + Glycocholate <-> Glycine + Cholate in the cytosol. Glycocholate amidohydrolase (EC 3.5.1.24), no gene assigned.